One subsystem of 34062.31 (emmamglass/PATHGENN), a genome-scale metabolic model of Faucicola osloensis: 67 reactions and 79 genes.
The model file names no subsystems; reactions are grouped by the subsystem or pathway that their identifiers have in BiGG, VMH, KEGG or MetaCyc, so a group may be only a fragment of its pathway.
Identifiers like rub:GBA63_18945 are KEGG genes, often of other species, which seem to stand in for this genome's matching genes.

1. 3.6.4.9-RXN, EC 3.6.1.15, 3.6.1.3, 3.6.1.5
   H2O + ATP → Phosphate + ADP + H+  (cytosol)
   Genes: rub:GBA63_18945 or mos:AXE82_11405 or nwr:E3U44_12035 or cpas:Clopa_3989 or mos:AXE82_00410 or mos:AXE82_08880 or mmet:MCMEM_1083 or gps:C427_1952 or cki:Calkr_2296

2. Sulfate Adenylyltransferase, EC 2.7.7.4
   APS + PPi → Sulfate + ATP  (cytosol)
   Genes: vsh:BSZ05_08110 or cpas:Clopa_4340 or mtea:DK419_27425 or mos:AXE82_01665 or alus:STSP2_01044 or nio:NITINOP_1277 or maqu:Maq22A_c18930

3. Adenylate Cyclase, Nucleus, EC 4.6.1.1
   ATP → cAMP + PPi + H+  (cytosol)
   Genes: mos:AXE82_02620 or bof:FQV39_14950 or lfs:HFV01_24045 or pser:ABRG53_0221 or thn:NK55_02125 or metu:GNH96_04860 or arp:NIES39_E02730 or oac:Oscil6304_5106 or dsf:UWK_00157 or mtun:MTUNDRAET4_0115 or aba:Acid345_2395 or rhz:RHPLAN_22740 or lbo:LBWT_16550 or rhl:LPU83_pLPU83d0820

4. Adenosine 3',5'-Phosphate 5'-Nucleotidohydrolase, Nucleus, EC 3.1.4.17, 3.1.4.53
   H2O + cAMP → AMP + H+  (cytosol)
   Genes: mos:AXE82_06970 or ccoh:SAMEA4530647_0482

5. Guanylate Cyclase, Nucleus, EC 4.6.1.1, 4.6.1.2
   GTP → cGMP + PPi + H+  (cytosol)
   Genes: mos:AXE82_02620 or bof:FQV39_14950 or lfs:HFV01_24045 or pser:ABRG53_0221 or thn:NK55_02125 or metu:GNH96_04860 or arp:NIES39_E02730 or oac:Oscil6304_5106 or dsf:UWK_00157 or mtun:MTUNDRAET4_0115 or aba:Acid345_2395 or rhz:RHPLAN_22740 or lbo:LBWT_16550 or rhl:LPU83_pLPU83d0820

6. Diphosphate 5-Phospho-Alpha-D-Ribosyltransferase, EC 2.4.2.22, 2.4.2.7, 2.4.2.8
   Guanine + PRPP → PPi + H+ + GMP  (cytosol)
   Genes: mos:AXE82_01600 or syf:Synpcc7942_2454 or mos:AXE82_01260

7. Guanylate Kinase, EC 2.7.4.8
   GMP + ATP + H+ ⇌ GDP + ADP  (cytosol)
   Genes: aac:Aaci_0066 or mos:AXE82_10715

8. 5'-AMP nucleotidase, EC 3.1.3.5
   H2O + GMP ⇌ Guanosine + Phosphate  (cytosol)
   Genes: mos:AXE82_06475 or mdv:C5Q96_06450

9. ATP:IDP phosphotransferase, EC 2.7.4.6
   IDP + ATP ⇌ ITP + ADP  (cytosol)
   Genes: mos:AXE82_09330

10. Inosine 5'-triphosphate pyrophosphohydrolase, EC 3.6.1.-, 3.6.1.19, 3.6.1.8
   H2O + ITP → PPi + 2 H+ + IMP  (cytosol)
   Genes: gct:GC56T3_0826 or mos:AXE82_06260 or pbq:C3V37_07720

11. ADENYLOSUCCINATE-SYNTHASE-RXN, EC 6.3.4.4
   GTP + L-Aspartate + IMP → Phosphate + GDP + 2 H+ + Adenylosuccinate  (cytosol)
   Genes: mos:AXE82_00800

12. 6-N-(1,2-dicarboxyethyl)AMP AMP-lyase, EC 4.3.2.2
   Adenylosuccinate ⇌ AMP + Fumarate  (cytosol)
   Genes: bhm:D558_2621 or mos:AXE82_02360

13. 6-N-(1,2-Dicarboxyethyl)Amp Amp-Lyase, EC 4.3.2.2
   SAICAR ⇌ Fumarate + AICAR  (cytosol)
   Genes: bhm:D558_2621 or mos:AXE82_02360

14. 10-Formyltetrahydrofolate:5'-phosphoribosyl-5-amino-4-, EC 2.1.2.3
   10-Formyltetrahydrofolate + AICAR ⇌ FAICAR + Tetrahydrofolate  (cytosol)
   Genes: mos:AXE82_00385

15. Phosphoribosylglycinamide Formyltransferase, EC 2.1.2.2
   10-Formyltetrahydrofolate + GAR ⇌ H+ + Tetrahydrofolate + N-Formyl-GAR  (cytosol)
   Genes: mos:AXE82_04095

16. Phosphoribosylformylglycinamidine Synthase, EC 6.3.5.3
   H2O + ATP + L-Glutamine + N-Formyl-GAR → 5'-Phosphoribosylformylglycinamidine + ADP + Phosphate + L-Glutamate + H+  (cytosol)
   Genes: mos:AXE82_06555 or hco:LOKO_01542

17. Phosphoribosylformylglycinamidine Cyclo-Ligase, EC 6.3.3.1
   ATP + 5'-Phosphoribosylformylglycinamidine ⇌ ADP + Phosphate + H+ + AIR  (cytosol)
   Genes: mos:AXE82_04090

18. 5-Amino-1-(5-Phospho-D-Ribosyl)Imidazole:Carbon-Dioxide Ligase (Adp-Forming), EC 6.3.4.18
   AIR + ATP + H2CO3 → 5-phosphoribosyl-5-carboxyaminoimidazole + ADP + Phosphate + 2 H+  (cytosol)
   Genes: mos:AXE82_05060

19. 1-(5-Phospho-D-ribosyl)-5-amino-4-imidazolecarboxylate carboxy-lyase, EC 4.1.1.21
   5'-Phosphoribosyl-4-carboxy-5-aminoimidazole + H+ ⇌ CO2 + AIR  (cytosol)

20. IMP 1,2-hydrolase (decyclizing), EC 2.1.2.3, 3.5.4.10
   FAICAR → H2O + IMP  (cytosol)
   Genes: mos:AXE82_00385

21. 5'-AMP nucleotidase, EC 3.1.3.5, 3.1.3.99
   H2O + IMP ⇌ Inosine + Phosphate  (cytosol)
   Genes: mos:AXE82_06475 or mdv:C5Q96_06450

22. IMP dehydrogenase, EC 1.1.1.205
   H2O + NAD + IMP ⇌ NADH + H+ + XMP  (cytosol)
   Genes: mos:AXE82_00840

23. Xanthosine 5'-Phosphate Phosphohydrolase, EC 3.1.3.5
   H2O + XMP → Xanthosine + Phosphate  (cytosol)
   Genes: mos:AXE82_06475 or mdv:C5Q96_06450

24. Gmp Synthetase, EC 6.3.4.1, 6.3.5.2
   ATP + NH3 + XMP → PPi + AMP + 3 H+ + GMP  (cytosol)
   Genes: mos:AXE82_07125

25. GMP synthase, EC 6.3.5.2
   H2O + ATP + L-Glutamine + XMP → PPi + AMP + L-Glutamate + 3 H+ + GMP  (cytosol)
   Genes: mos:AXE82_07125

26. ATP:ADP phosphatransferase
   →
   Genes: mos:AXE82_09330 Closed in the default model.

27. Gdp Phosphotransferase, EC 2.7.4.6
   ATP + GDP ⇌ ADP + GTP  (cytosol)
   Genes: mos:AXE82_09330

28. Atp:Didp Phosphotransferase, EC 2.7.4.6
   dIDP + ATP ⇌ dITP + ADP  (cytosol)
   Genes: mos:AXE82_09330

29. 2'-Deoxyinosine-5'-triphosphate pyrophosphohydrolase, EC 3.6.1.-, 3.6.1.19
   H2O + dITP → dIMP + PPi + 2 H+  (cytosol)
   Genes: gct:GC56T3_0826 or mos:AXE82_06260 or pbq:C3V37_07720

30. Adenylylsulfate Kinase, EC 2.7.1.25
   ATP + APS ⇌ 3-phosphoadenylylsulfate + ADP + H+  (cytosol)
   Genes: cpas:Clopa_4340 or alus:STSP2_01044 or nio:NITINOP_1277

31. XTP pyrophosphohydrolase, EC 3.6.1.-, 3.6.1.19, 3.6.1.66
   XTP + H2O → PPi + 2 H+ + XMP  (cytosol)
   Genes: gct:GC56T3_0826 or mos:AXE82_06260 or pbq:C3V37_07720

32. GTP diphosphohydrolase (diphosphate-forming), EC 3.6.1.19, 3.6.1.8
   H2O + GTP → PPi + 2 H+ + GMP  (cytosol)
   Genes: gct:GC56T3_0826 or mos:AXE82_06260 or pbq:C3V37_07720

33. 2'-Deoxyguanosine 5'-diphosphate:oxidized-thioredoxin, EC 1.17.4.1
   GDP + trdrd ⇌ H2O + dGDP + trdox  (cytosol)
   Genes: mos:AXE82_02605 or mos:AXE82_02460

34. Dgmp Phosphotransferase, EC 2.7.4.12, 2.7.4.8
   dGMP + ATP + H+ ⇌ dGDP + ADP  (cytosol)
   Genes: aac:Aaci_0066 or mos:AXE82_10715

35. Dgdp Phosphotransferase, EC 2.7.4.6
   ATP + dGDP ⇌ dGTP + ADP  (cytosol)
   Genes: mos:AXE82_09330

36. 2'-Deoxyguanosine 5'-triphosphate diphosphohydrolase, EC 3.6.1.-, 3.6.1.19
   H2O + dGTP → PPi + 2 H+ + dGMP  (cytosol)
   Genes: gct:GC56T3_0826 or mos:AXE82_06260 or pbq:C3V37_07720

37. 2'-Deoxyguanosine 5'-monophosphate phosphohydrolase, EC 3.1.3.5
   H2O + dGMP → Deoxyguanosine + Phosphate  (cytosol)
   Genes: mos:AXE82_06475 or mdv:C5Q96_06450

38. dGTP triphosphohydrolase, EC 3.1.5.1
   H2O + dGTP ⇌ Deoxyguanosine + H+ + Triphosphate  (cytosol)
   Genes: mmw:Mmwyl1_1403 or mos:AXE82_02210

39. 2'-Deoxyadenosine 5'-diphosphate:oxidized-thioredoxin, EC 1.17.4.1
   ADP + trdrd ⇌ H2O + dADP + trdox  (cytosol)
   Genes: mos:AXE82_02605 or mos:AXE82_02460

40. Dadp Phosphotransferase, EC 2.7.4.6
   dADP + ATP ⇌ dATP + ADP  (cytosol)
   Genes: mos:AXE82_09330

41. Atp:Damp Phosphotransferase, EC 2.7.4.11, 2.7.4.3
   ATP + H+ + dAMP ⇌ ADP + dADP  (cytosol)
   Genes: mos:AXE82_02165

42. 5'-Nucleotidase, EC 3.1.3.5
   H2O + AMP → Adenosine + Phosphate  (cytosol)
   Genes: mos:AXE82_06475 or mdv:C5Q96_06450

43. Purine Nucleoside Phosphorylase, EC 2.4.2.1
   Phosphate + Adenosine ⇌ Adenine + Ribose 1-phosphate  (cytosol)
   Genes: mos:AXE82_00870

44. ADENPRIBOSYLTRAN-RXN, EC 2.4.2.7, 2.4.2.8
   PRPP + Adenine → PPi + AMP + H+  (cytosol)
   Genes: mos:AXE82_01600 or syf:Synpcc7942_2454 or mos:AXE82_01260

45. Adenine aminohydrolase, EC 3.5.4.2
   H2O + H+ + Adenine ⇌ NH3 + HYXN  (cytosol)
   Genes: nei:BG910_05515

46. Hypoxanthine Phosphoribosyltransferase, EC 2.4.2.8
   HYXN + PRPP → IMP + PPi + H+  (cytosol)
   Genes: mos:AXE82_01600

47. Hypoxanthine:Nad+ Oxidoreductase, EC 1.17.1.4
   H2O + NAD + HYXN ⇌ NADH + H+ + XAN  (cytosol)
   Genes: bsu:BSU32510 or mos:AXE82_06620 or mos:AXE82_06615 or mos:AXE82_06610

48. Xmp:Pyrophosphate Phosphoribosyltransferase, EC 2.4.2.22, 2.4.2.8
   XAN + PRPP → XMP + PPi + H+  (cytosol)
   Genes: mos:AXE82_01600

49. Xanthine Dehydrogenase, EC 1.1.1.204, 1.17.1.4
   H2O + NAD + XAN ⇌ Urate + NADH + H+  (cytosol)
   Genes: bsu:BSU32510 or mos:AXE82_06620 or mos:AXE82_06615 or mos:AXE82_06610

50. Urate,Nadh:Oxygen Oxidoreductase (5-Hydroxyisourate Forming), EC 1.14.13.113
   NADH + O2 + H+ + Urate → 5-Hydroxyisourate + H2O + NAD  (cytosol)
   Genes: kgy:EHF36_08190

51. Xanthosine:Orthophosphate Ribosyltransferase, EC 2.4.2.-, 2.4.2.1
   XAN + Ribose 1-phosphate → Phosphate + Xanthosine  (cytosol)
   Genes: mos:AXE82_00870

52. Inosine:Phosphate Alpha-D-Ribosyltransferase, EC 2.4.2.1, 2.4.2.15
   HYXN + Ribose 1-phosphate → Phosphate + Inosine  (cytosol)
   Genes: mos:AXE82_00870

53. Purine Nucleoside Phosphorylase, EC 2.4.2.1, 2.4.2.15
   Guanine + Ribose 1-phosphate → Phosphate + Guanosine  (cytosol)
   Genes: mos:AXE82_00870

54. 2'-Deoxyadenosine 5'-monophosphate phosphohydrolase, EC 3.1.3.5
   dAMP + H2O → Deoxyadenosine + Phosphate  (cytosol)
   Genes: mos:AXE82_06475 or mdv:C5Q96_06450

55. Glutamine Ribosylpyrophosphate 5-Phosphate Amidotransferase, EC 2.4.2.14
   H2O + L-Glutamine + PRPP → 5-Phosphoribosylamine + PPi + L-Glutamate + H+  (cytosol)
   Genes: mos:AXE82_01125

56. Phosphoribosylglycinamide Synthetase, EC 6.3.4.13
   ATP + Glycine + 5-Phosphoribosylamine → ADP + Phosphate + H+ + GAR  (cytosol)
   Genes: mos:AXE82_00910

57. Gtp Diphosphokinase, EC 2.7.6.5
   ATP + GTP ⇌ Guanosine 5'-triphosphate,3'-diphosphate + AMP + 2 H+  (cytosol)
   Genes: mos:AXE82_10170 or mos:AXE82_04585

58. Guanosine-5'-Triphosphate,3'-Diphosphate Pyrophosphatase, EC 3.6.1.11, 3.6.1.40
   H2O + Guanosine 5'-triphosphate,3'-diphosphate → Phosphate + H+ + Guanosine 3',5'-bis(diphosphate)  (cytosol)
   Genes: tid:Thein_0147 or mos:AXE82_05140 or tav:G4V39_10830 or dsf:UWK_01588

59. Guanosine-3',5'-bis(diphosphate) 3'-pyrophosphohydrolase, EC 3.1.7.2
   Guanosine 3',5'-bis(diphosphate) + H2O → PPi + GDP  (cytosol)
   Genes: mos:AXE82_10170

60. Adenylokinase, EC 2.7.4.3
   ATP + AMP + H+ ⇌ 2 ADP  (cytosol)
   Genes: mos:AXE82_02165

61. 1-(5'-Phosphoribosyl)-5-Amino-4-Imidazolecarboxamide:Pyrophosphate Phosphoribosyltransferase, EC 2.4.2.7
   5-Amino-4-imidazolecarboxyamide + PRPP → AICAR + PPi + H+  (cytosol)
   Genes: syf:Synpcc7942_2454 or mos:AXE82_01260

62. APS:ATP adenylyltransferase, EC 2.7.7.53
   ATP + APS → Sulfate + H+ + AppppA  (cytosol)
   Genes: acto:C3V41_07755

63. Bis(5'-Nucleosyl)-Tetraphosphatase (Symmetrical), EC 3.6.1.41
   AppppA + H2O ⇌ 2 ADP  (cytosol)
   Genes: mos:AXE82_10225 or bli:BL05112

64. ADP:ATP adenylyltransferase, EC 2.7.7.53
   ATP + ADP → Phosphate + H+ + AppppA  (cytosol)
   Genes: acto:C3V41_07755

65. 5-carboxyamino-1-(5-phospho-D-ribosyl)imidazole carboxymutase, EC 5.4.99.18
   5'-Phosphoribosyl-4-carboxy-5-aminoimidazole → H+ + 5-phosphoribosyl-5-carboxyaminoimidazole  (cytosol)
   Genes: mos:AXE82_08750

66. Phosphoribosylaminoimidazole-Succinocarboxamide Synthetase, EC 6.3.2.6
   ATP + L-Aspartate + 5'-Phosphoribosyl-4-carboxy-5-aminoimidazole → ADP + Phosphate + 2 H+ + SAICAR  (cytosol)
   Genes: mos:AXE82_08660

67. Ribose-5-phosphate:ammonia ligase (ADP-forming), EC 6.3.4.7
   ATP + NH3 + ribose-5-phosphate → 5-Phosphoribosylamine + ADP + Phosphate + H+  (cytosol)

Subsystem: Purine metabolism